One subsystem of S1SBMLmodel (Benjamin-Reyes-S/MitoCore-curation-workflow), a genome-scale metabolic model of Homo sapiens: 6 reactions and 17 genes.

1. FACOAL160i ATP + Hexadecanoic acid + CoA --> AMP + Palmitoyl-CoA + Diphosphate, EC 6.2.1.3
   ATP + CoA + Hexadecanoic acid -> AMP + Diphosphate + Palmitoyl-CoA  (cytosol)
   Genes: ACSL1 or ACSL3 or ACSL4 or ACSBG1 or ACSL6 or ACSL5 or ACSBG2 or SLC27A2

2. C160CPT1 Palmitoyl-CoA + L-Carnitine --> CoA + L-Palmitoylcarnitine, EC 2.3.1.21
   Palmitoyl-CoA + L-Carnitine <-> CoA + L-Palmitoylcarnitine  (cytosol)
   Genes: CPT1B or CPT1A or CPT1C

3. r2435 carnitine carrier - Carnitine out, acyl carnitine in
   L-Carnitine [mitochondrion] + L-Palmitoylcarnitine [cytosol] <-> L-Carnitine [cytosol] + L-Palmitoylcarnitine [mitochondrion]
   Genes: SLC25A20

4. C160CPT2 CoA + L-Palmitoylcarnitine --> Palmitoyl-CoA + L-Carnitine, EC 2.3.1.21
   CoA + L-Palmitoylcarnitine <-> Palmitoyl-CoA + L-Carnitine  (mitochondrion)
   Genes: CPT2 or CPT1A or CPT1C or CPT1B

5. PPA Pyrophosphate+H2O-->2Orthophosphate, EC 3.6.1.1, 3.1.3.1, 3.1.3.2, 3.6.2.1
   H2O + Diphosphate -> H + 2 Orthophosphate  (cytosol)
   Genes: PPA1 or LHPP or PPA2 or PRUNE1

6. PPAm Pyrophosphate+H2O-->2Orthophosphate, EC 3.6.1.1, 3.1.3.1, 3.1.3.2, 3.6.2.1
   H2O + Diphosphate <-> H + 2 Orthophosphate  (mitochondrion)
   Genes: PPA2 or LHPP or PRUNE1 or PPA1

Genes: ACSL1, ACSL3, ACSL4, ACSBG1, ACSL6, ACSL5, ACSBG2, SLC27A2, CPT1B, CPT1A, CPT1C, PPA1, LHPP, PPA2, PRUNE1, SLC25A20, CPT2

Subsystem: Carnitine shuttle